Carbon metabolism - Syntrophobacter fumaroxidans
KEGG pathway sfu01200
Organism: Syntrophobacter fumaroxidans (Prokaryotes > Bacteria > Thermodesulfobacteriota > Syntrophobacter)
The steps and any description are KEGG's general ones. This genome's genes are matched to them by orthology.
Class: Pathway map

[Glycolysis (Embden-Meyerhof pathway), glucose => pyruvate (module M00001, complete in this genome)]
(1) alpha-D-Glucose => alpha-D-Glucose 6-phosphate. ATP + alpha-D-Glucose <=> ADP + alpha-D-Glucose 6-phosphate (R01786, EC 2.7.1.2). Catalysed by glucokinase: Sfum_1913, Sfum_1953.
(2) alpha-D-Glucose 6-phosphate <=> D-Fructose 6-phosphate (R13199, EC 5.3.1.9). Catalysed by glucose-6-phosphate isomerase: Sfum_1952, Sfum_3591.
(3) D-Fructose 6-phosphate => D-Fructose 1,6-bisphosphate. ATP + D-Fructose 6-phosphate <=> ADP + D-Fructose 1,6-bisphosphate (R00756, EC 2.7.1.11). Catalysed by 6-phosphofructokinase 1: Sfum_2958; ATP-dependent phosphofructokinase / diphosphate-dependent phosphofructokinase: Sfum_3671.
(4) D-Fructose 1,6-bisphosphate <=> Glycerone phosphate + D-Glyceraldehyde 3-phosphate (R01068, EC 4.1.2.13). Catalysed by fructose-bisphosphate aldolase, class II: Sfum_1469, Sfum_2461; fructose-bisphosphate aldolase, class I: Sfum_3085.
(5) Glycerone phosphate <=> D-Glyceraldehyde 3-phosphate. D-Glyceraldehyde 3-phosphate <=> Glycerone phosphate (R01015, EC 5.3.1.1). Catalysed by triosephosphate isomerase (TIM): Sfum_2059.
(6) D-Glyceraldehyde 3-phosphate <=> 3-Phospho-D-glyceroyl phosphate. D-Glyceraldehyde 3-phosphate + Orthophosphate + NAD+ <=> 3-Phospho-D-glyceroyl phosphate + NADH + H+ (R01061, EC 1.2.1.12). Catalysed by glyceraldehyde 3-phosphate dehydrogenase (phosphorylating): Sfum_1468, Sfum_2061, Sfum_2062.
(7) 3-Phospho-D-glyceroyl phosphate <=> 3-Phospho-D-glycerate. ATP + 3-Phospho-D-glycerate <=> ADP + 3-Phospho-D-glyceroyl phosphate (R01512, EC 2.7.2.3). Catalysed by phosphoglycerate kinase: Sfum_2060.
(8) 3-Phospho-D-glycerate <=> 2-Phospho-D-glycerate. 2-Phospho-D-glycerate <=> 3-Phospho-D-glycerate (R01518, EC 5.4.2.11, 5.4.2.12). Catalysed by 2,3-bisphosphoglycerate-dependent phosphoglycerate mutase: Sfum_1477; 2,3-bisphosphoglycerate-independent phosphoglycerate mutase: Sfum_2410; 2,3-bisphosphoglycerate-independent phosphoglycerate mutase: Sfum_1217.
(9) 2-Phospho-D-glycerate <=> Phosphoenolpyruvate. 2-Phospho-D-glycerate <=> Phosphoenolpyruvate + H2O (R00658, EC 4.2.1.11). Catalysed by enolase 1/2/3: Sfum_0078.
(10) Phosphoenolpyruvate => Pyruvate. ATP + Pyruvate <=> ADP + Phosphoenolpyruvate (R00200, EC 2.7.1.40). Catalysed by pyruvate kinase: Sfum_1475, Sfum_2959.

[Pentose phosphate pathway, non-oxidative phase, fructose-6P => ribose-5P (module M00007, complete in this genome)]
(1) D-Fructose 6-phosphate + D-Glyceraldehyde 3-phosphate <=> D-Erythrose 4-phosphate + D-Xylulose 5-phosphate (R01067, EC 2.2.1.1). Catalysed by transketolase: Sfum_1302.
(2) D-Erythrose 4-phosphate + D-Fructose 6-phosphate <=> Sedoheptulose 7-phosphate + D-Glyceraldehyde 3-phosphate. Sedoheptulose 7-phosphate + D-Glyceraldehyde 3-phosphate <=> D-Erythrose 4-phosphate + D-Fructose 6-phosphate (R08575, EC 2.2.1.2). Catalysed by transaldolase: Sfum_0051.
(3) Sedoheptulose 7-phosphate + D-Glyceraldehyde 3-phosphate <=> D-Ribose 5-phosphate + D-Xylulose 5-phosphate (R01641, EC 2.2.1.1). Catalysed by transketolase: Sfum_1302.
(4) D-Xylulose 5-phosphate <=> D-Ribulose 5-phosphate. D-Ribulose 5-phosphate <=> D-Xylulose 5-phosphate (R01529, EC 5.1.3.1). Catalysed by ribulose-phosphate 3-epimerase: Sfum_1951.
(5) D-Ribulose 5-phosphate <=> D-Ribose 5-phosphate. D-Ribose 5-phosphate <=> D-Ribulose 5-phosphate (R01056, EC 5.3.1.6). Catalysed by ribose 5-phosphate isomerase B: Sfum_0934, Sfum_1376.

[Citrate cycle, first carbon oxidation, oxaloacetate => 2-oxoglutarate (module M00010, complete in this genome)]
(1) Oxaloacetate + Acetyl-CoA <=> Citrate. Citrate + CoA <=> Acetyl-CoA + H2O + Oxaloacetate (R00351, EC 2.3.3.1, 2.3.3.3, 2.3.3.5). Catalysed by citrate synthase: Sfum_1533, Sfum_2105; citrate (Re)-synthase: Sfum_1009, Sfum_3301.
(2) Citrate => Isocitrate. Citrate <=> cis-Aconitate + H2O (R01325, EC 4.2.1.3). Catalysed by aconitate hydratase: Sfum_2106. Then: Isocitrate <=> cis-Aconitate + H2O (R01900, EC 4.2.1.3). Catalysed by aconitate hydratase: Sfum_2106. Alternatively: Citrate <=> Isocitrate (R01324, EC 4.2.1.3). Catalysed by aconitate hydratase: Sfum_2106.
(3) Isocitrate => 2-Oxoglutarate. Isocitrate + NADP+ <=> Oxalosuccinate + NADPH + H+ (R01899, EC 1.1.1.42). Catalysed by isocitrate dehydrogenase: Sfum_3896. Then: Oxalosuccinate <=> 2-Oxoglutarate + CO2 (R00268, EC 1.1.1.42). Catalysed by isocitrate dehydrogenase: Sfum_3896. Alternatively: Isocitrate + NADP+ <=> 2-Oxoglutarate + CO2 + NADPH + H+ (R00267, EC 1.1.1.42). Catalysed by isocitrate dehydrogenase: Sfum_3896.

[Cysteine biosynthesis, serine => cysteine (module M00021, complete in this genome)]
(1) L-Serine => O-Acetyl-L-serine. L-Serine + Acetyl-CoA <=> O-Acetyl-L-serine + CoA (R00586, EC 2.3.1.30). Catalysed by serine O-acetyltransferase: Sfum_2682.
(2) O-Acetyl-L-serine + Hydrogen sulfide => L-Cysteine. O-Acetyl-L-serine + Hydrogen sulfide <=> L-Cysteine + Acetate (R00897, EC 2.5.1.47). Catalysed by cysteine synthase: Sfum_2681.

[Phosphate acetyltransferase-acetate kinase pathway, acetyl-CoA => acetate (module M00579, complete in this genome)]
(1) Acetyl-CoA <=> Acetyl phosphate. Acetyl-CoA + Orthophosphate <=> CoA + Acetyl phosphate (R00230, EC 2.3.1.8). Catalysed by phosphate acetyltransferase: Sfum_1472.
(2) Acetyl phosphate <=> Acetate. ATP + Acetate <=> ADP + Acetyl phosphate (R00315, EC 2.7.2.1). Catalysed by acetate kinase: Sfum_1473.

[CAM (Crassulacean acid metabolism), light (module M00169, complete in this genome)]
(1) (S)-Malate <=> Pyruvate + CO2. (S)-Malate + NADP+ <=> Pyruvate + CO2 + NADPH + H+ (R00216, EC 1.1.1.40). Catalysed by malate dehydrogenase (oxaloacetate-decarboxylating)(NADP+): Sfum_2777.
(2) Pyruvate => Phosphoenolpyruvate. ATP + Pyruvate + Orthophosphate <=> AMP + Phosphoenolpyruvate + Diphosphate (R00206, EC 2.7.9.1). Catalysed by pyruvate, orthophosphate dikinase: Sfum_2063, Sfum_2562.

[Reductive citrate cycle (Arnon-Buchanan cycle) (module M00173, partly present)]
(1) Acetyl-CoA <=> Pyruvate. 2 Reduced ferredoxin + Acetyl-CoA + CO2 + 2 H+ <=> 2 Oxidized ferredoxin + Pyruvate + CoA (R01196, EC 1.2.7.1, 1.2.7.11). Catalysed by pyruvate ferredoxin oxidoreductase alpha subunit: Sfum_0115, Sfum_2794; pyruvate ferredoxin oxidoreductase beta subunit: Sfum_0114, Sfum_2795; pyruvate ferredoxin oxidoreductase delta subunit: Sfum_0544, Sfum_2793; pyruvate ferredoxin oxidoreductase gamma subunit: Sfum_0543, Sfum_2792; 2-oxoglutarate/2-oxoacid ferredoxin oxidoreductase subunit alpha: Sfum_0017, Sfum_0301, Sfum_1166, Sfum_3138; 2-oxoglutarate/2-oxoacid ferredoxin oxidoreductase subunit beta: Sfum_0016, Sfum_0300, Sfum_1167, Sfum_3139.
(2) Pyruvate => Phosphoenolpyruvate. ATP + Pyruvate + H2O <=> AMP + Phosphoenolpyruvate + Orthophosphate (R00199, EC 2.7.9.2). Catalysed by pyruvate, water dikinase: Sfum_0630, Sfum_0634, Sfum_0649, Sfum_2666, Sfum_3264. Alternatively: Reaction R00206 (Sfum_2063, Sfum_2562), as in step 2 of module M00169.
(3) Phosphoenolpyruvate => Oxaloacetate. Reaction R00345. No gene is listed for this step.
Alternative to steps 2-3: Pyruvate => Oxaloacetate. ATP + Pyruvate + HCO3- <=> ADP + Orthophosphate + Oxaloacetate (R00344, EC 6.4.1.1). Catalysed by pyruvate carboxylase: Sfum_0677; pyruvate carboxylase subunit A: Sfum_0676; pyruvate carboxylase subunit B: Sfum_0461.
(4) Oxaloacetate <=> (S)-Malate. (S)-Malate + NAD+ <=> Oxaloacetate + NADH + H+ (R00342, EC 1.1.1.37). Catalysed by malate dehydrogenase: Sfum_0460.
(5) (S)-Malate <=> Fumarate. (S)-Malate <=> Fumarate + H2O (R01082, EC 4.2.1.2). Catalysed by fumarate hydratase, class I: Sfum_2336; fumarate hydratase, class II: Sfum_2102.
(6) Fumarate <=> Succinate. Quinone + Succinate <=> Hydroquinone + Fumarate (R02164, EC 1.3.5.1). Catalysed by succinate dehydrogenase flavoprotein subunit: Sfum_2104; succinate dehydrogenase iron-sulfur subunit: Sfum_2103.
(7) Succinate <=> Succinyl-CoA. ATP + Succinate + CoA <=> ADP + Orthophosphate + Succinyl-CoA (R00405, EC 6.2.1.5). Catalysed by succinyl-CoA synthetase alpha subunit: Sfum_1702; succinyl-CoA synthetase beta subunit: Sfum_1703.
(8) Succinyl-CoA <=> 2-Oxoglutarate. 2 Reduced ferredoxin + Succinyl-CoA + CO2 + 2 H+ <=> 2 Oxidized ferredoxin + 2-Oxoglutarate + CoA (R01197, EC 1.2.7.11, 1.2.7.3). Catalysed by 2-oxoglutarate/2-oxoacid ferredoxin oxidoreductase subunit alpha: Sfum_0017, Sfum_0301, Sfum_1166, Sfum_3138; 2-oxoglutarate/2-oxoacid ferredoxin oxidoreductase subunit beta: Sfum_0016, Sfum_0300, Sfum_1167, Sfum_3139; 2-oxoglutarate ferredoxin oxidoreductase subunit delta: Sfum_0018, Sfum_0302, Sfum_1165, Sfum_3137; 2-oxoglutarate ferredoxin oxidoreductase subunit gamma: Sfum_0015, Sfum_0299, Sfum_1168, Sfum_3140.
(9) 2-Oxoglutarate <=> Isocitrate. Reaction R00267 (Sfum_3896), as in step 3 of module M00010.
(10) Isocitrate => cis-Aconitate. Reaction R01900 (Sfum_2106), as in step 2 of module M00010.
(11) cis-Aconitate => Citrate. Reaction R01325 (Sfum_2106), as in step 2 of module M00010.
(12) Citrate => (3S)-Citryl-CoA. Reaction R01322. No gene is listed for this step.
(13) (3S)-Citryl-CoA => Oxaloacetate + Acetyl-CoA. Reaction R00354. No gene is listed for this step.

[Dicarboxylate-hydroxybutyrate cycle (module M00374, partly present)]
(1) Acetyl-CoA <=> Pyruvate. Reaction R01196 (Sfum_0115, Sfum_2794, Sfum_0114, Sfum_2795, Sfum_0544, Sfum_2793, Sfum_0543, Sfum_2792, Sfum_0017, Sfum_0301, Sfum_1166, Sfum_3138, Sfum_0016, Sfum_0300, Sfum_1167, Sfum_3139), as in step 1 of module M00173.
(2) Pyruvate => Phosphoenolpyruvate. Reaction R00199 (Sfum_0630, Sfum_0634, Sfum_0649, Sfum_2666, Sfum_3264), as in step 2 of module M00173.
(3) Phosphoenolpyruvate => Oxaloacetate. Reaction R00345. No gene is listed for this step.
(4) Oxaloacetate <=> (S)-Malate. Reaction R00342 (Sfum_0460), as in step 4 of module M00173.
(5) (S)-Malate <=> Fumarate. Reaction R01082 (Sfum_2336, Sfum_2102), as in step 5 of module M00173.
(6) Fumarate <=> Succinate. Reaction R02164 (Sfum_2104, Sfum_2103), as in step 6 of module M00173.
(7) Succinate <=> Succinyl-CoA. Reaction R00405 (Sfum_1702, Sfum_1703), as in step 7 of module M00173.
(8) Succinyl-CoA => Succinate semialdehyde. Reaction R09280. No gene is listed for this step.
(9) Succinate semialdehyde <=> 4-Hydroxybutanoic acid. Reaction R09281. No gene is listed for this step.
(10) 4-Hydroxybutanoic acid => 4-Hydroxybutyryl-CoA. Reaction R09279. No gene is listed for this step.
(11) 4-Hydroxybutyryl-CoA <=> Crotonoyl-CoA. 4-Hydroxybutyryl-CoA <=> Crotonoyl-CoA + H2O (R10782, EC 4.2.1.120). Catalysed by 4-hydroxybutyryl-CoA dehydratase / vinylacetyl-CoA-Delta-isomerase: Sfum_3141, Sfum_3932.
(12) Crotonoyl-CoA <=> (S)-3-Hydroxybutanoyl-CoA. (S)-3-Hydroxybutanoyl-CoA <=> Crotonoyl-CoA + H2O (R03026, EC 4.2.1.150). Catalysed by short-chain-enoyl-CoA hydratase: Sfum_3584.
(13) (S)-3-Hydroxybutanoyl-CoA <=> Acetoacetyl-CoA. Reaction R01975. No gene is listed for this step.
(14) Acetoacetyl-CoA <=> Acetyl-CoA. 2 Acetyl-CoA <=> CoA + Acetoacetyl-CoA (R00238, EC 2.3.1.9). Catalysed by acetyl-CoA C-acetyltransferase: Sfum_2280, Sfum_3582.

[Reductive acetyl-CoA pathway (Wood-Ljungdahl pathway) (module M00377, partly present)]
(1) CO2 <=> CO. CO + H2O + 2 Oxidized ferredoxin <=> CO2 + 2 Reduced ferredoxin + 2 H+ (R07157, EC 1.2.7.4). Catalysed by anaerobic carbon-monoxide dehydrogenase iron sulfur subunit: Sfum_2874; anaerobic carbon-monoxide dehydrogenase catalytic subunit: Sfum_2566, Sfum_2875.
(2) From the substrate of step 1: CO2 => Formate. Formate + NADP+ <=> CO2 + NADPH + H+ (R00134, EC 1.17.1.10). Catalysed by formate dehydrogenase (NADP+) beta subunit: Sfum_1181.
(3) Formate + Tetrahydrofolate => 10-Formyltetrahydrofolate. Tetrahydrofolate + Formate + ATP <=> ADP + Orthophosphate + 10-Formyltetrahydrofolate (R00943, EC 6.3.4.3). Catalysed by methylenetetrahydrofolate dehydrogenase (NADP+) / methenyltetrahydrofolate cyclohydrolase / formyltetrahydrofolate synthetase: Sfum_2687.
(4) 10-Formyltetrahydrofolate => 5,10-Methenyltetrahydrofolate. 5,10-Methenyltetrahydrofolate + H2O <=> 10-Formyltetrahydrofolate + H+ (R01655, EC 3.5.4.9). Catalysed by methylenetetrahydrofolate dehydrogenase (NADP+) / methenyltetrahydrofolate cyclohydrolase / formyltetrahydrofolate synthetase: Sfum_2687; methylenetetrahydrofolate dehydrogenase (NADP+) / methenyltetrahydrofolate cyclohydrolase: Sfum_2686.
(5) 5,10-Methenyltetrahydrofolate => 5,10-Methylenetetrahydrofolate. 5,10-Methylenetetrahydrofolate + NADP+ <=> 5,10-Methenyltetrahydrofolate + NADPH (R01220, EC 1.5.1.5). Catalysed by methylenetetrahydrofolate dehydrogenase (NADP+) / methenyltetrahydrofolate cyclohydrolase / formyltetrahydrofolate synthetase: Sfum_2687; methylenetetrahydrofolate dehydrogenase (NADP+) / methenyltetrahydrofolate cyclohydrolase: Sfum_2686.
(6) 5,10-Methylenetetrahydrofolate => 5-Methyltetrahydrofolate. 5-Methyltetrahydrofolate + NAD+ <=> 5,10-Methylenetetrahydrofolate + NADH + H+ (R07168, EC 1.5.1.54). Catalysed by methylenetetrahydrofolate reductase (NADH): Sfum_3130.
(7) CO + 5-Methyltetrahydrofolate => Tetrahydrofolate + Acetyl-CoA. 5-Methyltetrahydrofolate + Co(I) corrinoid protein + H+ <=> Methyl-Co(III) corrinoid protein + Tetrahydrofolate (R02289, EC 2.1.1.258). Catalysed by 5-methyltetrahydrofolate corrinoid/iron sulfur protein methyltransferase: Sfum_2563. Then: Acetyl-CoA + Co(I) corrinoid protein + H+ <=> CO + Methyl-Co(III) corrinoid protein + CoA (R08433, EC 2.3.1.169). Catalysed by acetyl-CoA synthase: Sfum_2565. Alternatively: Tetrahydrofolate + Acetyl-CoA <=> 5-Methyltetrahydrofolate + CoA + CO (R10243, EC 2.1.1.258, 2.3.1.169). Catalysed by acetyl-CoA decarbonylase/synthase, CODH/ACS complex subunit delta: Sfum_2567; acetyl-CoA decarbonylase/synthase, CODH/ACS complex subunit gamma: Sfum_2564; acetyl-CoA synthase: Sfum_2565; 5-methyltetrahydrofolate corrinoid/iron sulfur protein methyltransferase: Sfum_2563.

[Serine biosynthesis, glycerate-3P => serine (module M00020, partly present)]
(1) 3-Phospho-D-glycerate => 3-Phosphonooxypyruvate. 3-Phospho-D-glycerate + NAD+ <=> 3-Phosphonooxypyruvate + NADH + H+ (R01513, EC 1.1.1.95). Catalysed by D-3-phosphoglycerate dehydrogenase / 2-oxoglutarate reductase: Sfum_3136, Sfum_3649.
(2) 3-Phosphonooxypyruvate => O-Phospho-L-serine. O-Phospho-L-serine + 2-Oxoglutarate <=> 3-Phosphonooxypyruvate + L-Glutamate (R04173, EC 2.6.1.52). Catalysed by phosphoserine aminotransferase: Sfum_2083.
(3) O-Phospho-L-serine => L-Serine. Reaction R00582. No gene is listed for this step.

[Propanoyl-CoA metabolism, propanoyl-CoA => succinyl-CoA (module M00741, partly present)]
(1) Propanoyl-CoA => (S)-Methylmalonyl-CoA. Reaction R01859. No gene is listed for this step.
(2) (S)-Methylmalonyl-CoA => (R)-Methylmalonyl-CoA. (R)-Methylmalonyl-CoA <=> (S)-Methylmalonyl-CoA (R02765, EC 5.1.99.1). Catalysed by methylmalonyl-CoA/ethylmalonyl-CoA epimerase: Sfum_0455.
(3) (R)-Methylmalonyl-CoA <=> Succinyl-CoA (R00833, EC 5.4.99.2). Catalysed by methylmalonyl-CoA mutase, N-terminal domain: Sfum_0458; methylmalonyl-CoA mutase, C-terminal domain: Sfum_0457.

[Further reactions]
(2S)-Ethylmalonyl-CoA <=> (2R)-Ethylmalonyl-CoA (R09979, EC 5.1.99.1). Catalysed by methylmalonyl-CoA/ethylmalonyl-CoA epimerase: Sfum_0455.
D-Erythrose 4-phosphate + Glycerone phosphate => Sedoheptulose 1,7-bisphosphate. Sedoheptulose 1,7-bisphosphate <=> Glycerone phosphate + D-Erythrose 4-phosphate (R01829, EC 4.1.2.13). Catalysed by fructose-bisphosphate aldolase, class II: Sfum_1469, Sfum_2461; fructose-bisphosphate aldolase, class I: Sfum_3085.
Hydrogen peroxide => Oxygen. 2 Hydrogen peroxide <=> Oxygen + 2 H2O (R00009, EC 1.11.1.6). Catalysed by catalase: Sfum_1721.
Glycine => L-Serine. 5,10-Methylenetetrahydrofolate + Glycine + H2O <=> Tetrahydrofolate + L-Serine (R00945, EC 2.1.2.1). Catalysed by glycine hydroxymethyltransferase: Sfum_1377.
Glycine => Ammonia. Glycine + Tetrahydrofolate + NAD+ <=> 5,10-Methylenetetrahydrofolate + Ammonia + CO2 + NADH + H+ (R01221, EC 1.4.1.27). Catalysed by dihydrolipoyl dehydrogenase: Sfum_2645, Sfum_3549.
D-Glycerate => 2-Phospho-D-glycerate. D-Glycerate + ATP <=> 2-Phospho-D-glycerate + ADP (R08572, EC 2.7.1.165). Catalysed by glycerate 2-kinase: Sfum_3915.
CO2 <=> Formylmethanofuran. Formylmethanofuran + 2 Oxidized ferredoxin + H2O <=> Methanofuran + 2 Reduced ferredoxin + CO2 + 2 H+ (R03015, EC 1.2.7.12). Catalysed by formylmethanofuran dehydrogenase subunit E: Sfum_0032.
Coenzyme M 7-mercaptoheptanoylthreonine-phosphate heterodisulfide => Coenzyme B + Coenzyme M. Coenzyme B + Coenzyme M + 2 Oxidized ferredoxin <=> Coenzyme M 7-mercaptoheptanoylthreonine-phosphate heterodisulfide + 2 Reduced ferredoxin + 2 H+ (R11931, EC 1.8.7.3). Catalysed by heterodisulfide reductase subunit A2: Sfum_0821, Sfum_0824, Sfum_1173, Sfum_1179, Sfum_1794, Sfum_1804, Sfum_1977, Sfum_2149, Sfum_2971, Sfum_3013, Sfum_3133, Sfum_3534; heterodisulfide reductase subunit B2: Sfum_0819, Sfum_1805, Sfum_4093; heterodisulfide reductase subunit C2: Sfum_0820, Sfum_1806, Sfum_4092.
Coenzyme M 7-mercaptoheptanoylthreonine-phosphate heterodisulfide => Coenzyme B + Coenzyme M. Coenzyme M 7-mercaptoheptanoylthreonine-phosphate heterodisulfide + Dihydromethanophenazine <=> Coenzyme B + Coenzyme M + Methanophenazine (R04540, EC 1.8.98.1). Catalysed by heterodisulfide reductase subunit D: Sfum_1176, Sfum_1801.
Coenzyme M 7-mercaptoheptanoylthreonine-phosphate heterodisulfide => Coenzyme B + Coenzyme M. Coenzyme B + Coenzyme M + 2 Coenzyme F420 + 2 Reduced ferredoxin + 2 H+ <=> Coenzyme M 7-mercaptoheptanoylthreonine-phosphate heterodisulfide + 2 Reduced coenzyme F420 + 2 Oxidized ferredoxin (R11928, EC 1.8.98.4). Catalysed by heterodisulfide reductase subunit A2: Sfum_0821, Sfum_0824, Sfum_1173, Sfum_1179, Sfum_1794, Sfum_1804, Sfum_1977, Sfum_2149, Sfum_2971, Sfum_3013, Sfum_3133, Sfum_3534; heterodisulfide reductase subunit B2: Sfum_0819, Sfum_1805, Sfum_4093; heterodisulfide reductase subunit C2: Sfum_0820, Sfum_1806, Sfum_4092.
Coenzyme M 7-mercaptoheptanoylthreonine-phosphate heterodisulfide => Coenzyme B + Coenzyme M. Coenzyme B + Coenzyme M + 2 Reduced ferredoxin + 2 H+ <=> Coenzyme M 7-mercaptoheptanoylthreonine-phosphate heterodisulfide + 2 Oxidized ferredoxin + 2 Hydrogen (R11943, EC 1.8.98.5). Catalysed by heterodisulfide reductase subunit A2: Sfum_0821, Sfum_0824, Sfum_1173, Sfum_1179, Sfum_1794, Sfum_1804, Sfum_1977, Sfum_2149, Sfum_2971, Sfum_3013, Sfum_3133, Sfum_3534; heterodisulfide reductase subunit B2: Sfum_0819, Sfum_1805, Sfum_4093; heterodisulfide reductase subunit C2: Sfum_0820, Sfum_1806, Sfum_4092; F420-non-reducing hydrogenase large subunit: Sfum_1791, Sfum_2221, Sfum_3537, Sfum_3954; F420-non-reducing hydrogenase iron-sulfur subunit: Sfum_0823, Sfum_1174, Sfum_1180, Sfum_1793, Sfum_1802, Sfum_1973, Sfum_2148, Sfum_2154, Sfum_2972, Sfum_3014, Sfum_3132, Sfum_3535, Sfum_3956, Sfum_3957; F420-non-reducing hydrogenase small subunit: Sfum_1792, Sfum_2222, Sfum_3536, Sfum_3955.
Coenzyme M 7-mercaptoheptanoylthreonine-phosphate heterodisulfide => Coenzyme B + Coenzyme M. Coenzyme B + Coenzyme M + 2 Reduced ferredoxin + 2 CO2 + 2 H+ <=> Coenzyme M 7-mercaptoheptanoylthreonine-phosphate heterodisulfide + 2 Oxidized ferredoxin + 2 Formate (R11944, EC 1.8.98.6). Catalysed by formate dehydrogenase (coenzyme F420) beta subunit: Sfum_0822, Sfum_1972; heterodisulfide reductase subunit A2: Sfum_0821, Sfum_0824, Sfum_1173, Sfum_1179, Sfum_1794, Sfum_1804, Sfum_1977, Sfum_2149, Sfum_2971, Sfum_3013, Sfum_3133, Sfum_3534; heterodisulfide reductase subunit B2: Sfum_0819, Sfum_1805, Sfum_4093; heterodisulfide reductase subunit C2: Sfum_0820, Sfum_1806, Sfum_4092; F420-non-reducing hydrogenase iron-sulfur subunit: Sfum_0823, Sfum_1174, Sfum_1180, Sfum_1793, Sfum_1802, Sfum_1973, Sfum_2148, Sfum_2154, Sfum_2972, Sfum_3014, Sfum_3132, Sfum_3535, Sfum_3956, Sfum_3957.
Acetate => Acetyl-CoA. ATP + Acetate + CoA <=> AMP + Diphosphate + Acetyl-CoA (R00235, EC 6.2.1.1). Catalysed by acetyl-CoA synthetase: Sfum_0745, Sfum_3454.
Acetyl-CoA => 5-Methyl-5,6,7,8-tetrahydromethanopterin. Acetyl-CoA + 5,6,7,8-Tetrahydromethanopterin <=> CoA + 5-Methyl-5,6,7,8-tetrahydromethanopterin + CO (R09096). Catalysed by acetyl-CoA decarbonylase/synthase, CODH/ACS complex subunit delta: Sfum_2567; acetyl-CoA decarbonylase/synthase, CODH/ACS complex subunit gamma: Sfum_2564.
Dihydrolipoylprotein => Lipoylprotein. Dihydrolipoylprotein + NAD+ <=> Lipoylprotein + NADH + H+ (R03815, EC 1.8.1.4). Catalysed by dihydrolipoyl dehydrogenase: Sfum_2645, Sfum_3549.
CO => Acetyl-CoA. Acetyl-CoA + Tetrahydrosarcinapterin <=> CoA + 5-Methyl-H4SPT + CO (R10219). Catalysed by acetyl-CoA decarbonylase/synthase, CODH/ACS complex subunit delta: Sfum_2567; acetyl-CoA decarbonylase/synthase, CODH/ACS complex subunit gamma: Sfum_2564.
D-Ribose 5-phosphate <=> 5-Phospho-alpha-D-ribose 1-diphosphate. ATP + D-Ribose 5-phosphate <=> AMP + 5-Phospho-alpha-D-ribose 1-diphosphate (R01049, EC 2.7.6.1). Catalysed by ribose-phosphate pyrophosphokinase: Sfum_1208, Sfum_3652.
2-Oxoglutarate <=> L-Glutamate. L-Glutamate + NADP+ + H2O <=> 2-Oxoglutarate + Ammonia + NADPH + H+ (R00248, EC 1.4.1.3). Catalysed by glutamate dehydrogenase (NAD(P)+): Sfum_3244, Sfum_3265.
D-Glyceraldehyde => D-Glycerate. D-Glyceraldehyde + H2O + Oxidized ferredoxin <=> D-Glycerate + H+ + Reduced ferredoxin (R08571, EC 1.2.7.5). Catalysed by aldehyde:ferredoxin oxidoreductase: Sfum_1080, Sfum_1479, Sfum_2287, Sfum_4079.
Pyruvate => Acetyl-CoA. Pyruvate + CoA + NAD+ <=> Acetyl-CoA + CO2 + NADH + H+ (R00209, EC 1.2.1.104). Catalysed by pyruvate dehydrogenase E1 component subunit alpha: Sfum_2648; pyruvate dehydrogenase E1 component subunit beta: Sfum_2647; dihydrolipoyl dehydrogenase: Sfum_2645, Sfum_3549; pyruvate dehydrogenase E2 component (dihydrolipoyllysine-residue acetyltransferase): Sfum_2646.
(S)-3-Hydroxybutanoyl-CoA <=> Acetoacetyl-CoA. (S)-3-Hydroxybutanoyl-CoA + NADP+ <=> Acetoacetyl-CoA + NADPH + H+ (R01976, EC 1.1.1.157). Catalysed by 3-hydroxybutyryl-CoA dehydrogenase: Sfum_3583.
D-Glyceraldehyde 3-phosphate => 3-Phospho-D-glycerate. D-Glyceraldehyde 3-phosphate + NADP+ + H2O <=> 3-Phospho-D-glycerate + NADPH + H+ (R01058, EC 1.2.1.9). Catalysed by glyceraldehyde-3-phosphate dehydrogenase (NADP+): Sfum_1087.
2-Oxoglutarate => Succinyl-CoA. 2-Oxoglutarate + CoA + NAD+ <=> Succinyl-CoA + CO2 + NADH + H+ (R08549, EC 1.2.1.105). Catalysed by 2-oxoglutarate dehydrogenase E1 component: Sfum_3547; dihydrolipoyl dehydrogenase: Sfum_2645, Sfum_3549; 2-oxoglutarate dehydrogenase E2 component (dihydrolipoamide succinyltransferase): Sfum_3548.
alpha-D-Glucose 6-phosphate <=> beta-D-Fructose 6-phosphate (R02740, EC 5.3.1.9). Catalysed by glucose-6-phosphate isomerase: Sfum_1952, Sfum_3591.
L-Serine => Ammonia + Pyruvate. L-Serine <=> Pyruvate + Ammonia (R00220, EC 4.3.1.19). Catalysed by threonine dehydratase: Sfum_0736.
Ammonia => Carbamoyl phosphate. ATP + Ammonia + HCO3- <=> ADP + Carbamoyl phosphate + H2O (R00150, EC 2.7.2.2). Catalysed by carbamate kinase: Sfum_0047.
Formylmethanofuran => Formate. Formylmethanofuran + H2O <=> Formate + Methanofuran (R08060, EC 1.2.7.12). Catalysed by formylmethanofuran dehydrogenase subunit E: Sfum_0032.
Formate => CO2. Formate + NAD+ <=> H+ + CO2 + NADH (R00519, EC 1.17.1.9). Catalysed by formate dehydrogenase major subunit: Sfum_0035, Sfum_0036, Sfum_1273, Sfum_1274, Sfum_2706, Sfum_3509, Sfum_3510; formate dehydrogenase iron-sulfur subunit: Sfum_0037, Sfum_1275, Sfum_3511.
Formate => CO2. Formate + Coenzyme F420 <=> CO2 + Reduced coenzyme F420 (R10797, EC 1.17.98.3). Catalysed by formate dehydrogenase (coenzyme F420) beta subunit: Sfum_0822, Sfum_1972.

[Modules complete in this genome]
Cysteine biosynthesis, serine => cysteine (M00021)
Citrate cycle, first carbon oxidation, oxaloacetate => 2-oxoglutarate (M00010)
Glycolysis, core module involving three-carbon compounds (M00002)
PRPP biosynthesis, ribose-5P => PRPP (M00005)
Glycolysis (Embden-Meyerhof pathway), glucose => pyruvate (M00001)
Pentose phosphate pathway, non-oxidative phase, fructose-6P => ribose-5P (M00007)
Phosphate acetyltransferase-acetate kinase pathway, acetyl-CoA => acetate (M00579)
Pyruvate oxidation, pyruvate => acetyl-CoA (M00307)
CAM (Crassulacean acid metabolism), light (M00169)
